Pantothenate and CoA biosynthesis in Pseudomonas aeruginosa PAO1
Subsystem of Pseudomonas_aeruginosa_PAO1_SEED_model (liaochen1988/Source_code_for_Pseudomonas_Metabolomics_Paper), a genome-scale metabolic model of Pseudomonas aeruginosa PAO1. It holds 13 reactions and 13 genes.
The model file names no subsystems; reactions are grouped by the subsystem or pathway that their identifiers have in BiGG, VMH, KEGG or MetaCyc, so a group may be only a fragment of its pathway.

1. pantetheine amidohydrolase, EC 3.5.1.92
   H2O + Pantetheine <=> PAN + Cysteamine  (cytosol_0)
   Genes: fig|287.6655.peg.952

2. ATP:pantothenate 4'-phosphotransferase, EC 2.7.1.33
   ATP + PAN <=> ADP + H+ + 4-phosphopantothenate  (cytosol_0)
   Genes: fig|287.6655.peg.4514

3. 4 Phosphopantothenate L cysteine ligase, EC 6.3.2.5
   CTP + L-Cysteine + 4-phosphopantothenate => PPi + CMP + 2 H+ + (R)-4'-Phosphopantothenoyl-L-cysteine  (cytosol_0)
   Genes: fig|287.6655.peg.5600

4. N-[(R)-4'-Phosphopantothenoyl]-L-cysteine carboxy-lyase, EC 4.1.1.36
   H+ + (R)-4'-Phosphopantothenoyl-L-cysteine => CO2 + Phosphopantetheine  (cytosol_0)
   Genes: fig|287.6655.peg.5600 and fig|287.6655.peg.5600

5. ATP:pantetheine-4'-phosphate adenylyltransferase, EC 2.7.7.3
   ATP + Phosphopantetheine <=> PPi + Dephospho-CoA  (cytosol_0)
   Genes: fig|287.6655.peg.385

6. ATP:dephospho-CoA 3'-phosphotransferase, EC 2.7.1.24
   ATP + Dephospho-CoA => ADP + CoA + H+  (cytosol_0)
   Genes: fig|287.6655.peg.4772

7. 4 Phosphopantothenate L cysteine ligase, EC 6.3.2.5, 6.3.2.51
   ATP + L-Cysteine + 4-phosphopantothenate => PPi + AMP + 2 H+ + (R)-4'-Phosphopantothenoyl-L-cysteine  (cytosol_0)
   Genes: fig|287.6655.peg.5600

8. Pantoate NADP 2 oxidoreductase, EC 1.1.1.169
   NADP + Pantoate <=> NADPH + H+ + 2-Dehydropantoate  (cytosol_0)
   Genes: (fig|287.6655.peg.4637 or fig|287.6655.peg.1843) or (fig|287.6655.peg.4637 or fig|287.6655.peg.1843)

9. 5 10 Methylenetetrahydrofolate 3 methyl 2 oxobutanoate hydroxymethyltransferase, EC 2.1.2.11
   H2O + 3-Methyl-2-oxobutanoate + 5-10-Methylenetetrahydrofolate <=> Tetrahydrofolate + 2-Dehydropantoate  (cytosol_0)
   Genes: (fig|287.6655.peg.1684 or fig|287.6655.peg.4986) or fig|287.6655.peg.5115

10. 2,3-Dihydroxy-3-methylbutanoate:NADP+ oxidoreductase (isomerizing), EC 1.1.1.86
   H+ + ALCTT + NADPH => NADP + 2,3-Dihydroxy-isovalerate  (cytosol_0)
   Genes: unknown gene

11. 2,3-Dihydroxy-3-methylbutanoate hydro-lyase, EC 4.2.1.9
   2,3-Dihydroxy-isovalerate => H2O + 3-Methyl-2-oxobutanoate  (cytosol_0)
   Genes: fig|287.6655.peg.375

12. [Acyl-carrier-protein] 4'-pantetheine-phosphohydrolase, EC 3.1.4.14
   H2O + ACP => 2 H+ + Phosphopantetheine + apo-ACP  (cytosol_0)
   Genes: fig|287.6655.peg.4591

13. CoA:apo-[acyl-carrier-protein] pantetheinephosphotransferase, EC 2.7.8.-, 2.7.8.7
   CoA + apo-ACP <=> Adenosine 3-5-bisphosphate + ACP  (cytosol_0)
   Genes: fig|287.6655.peg.1230